One subsystem of AGORA2 Escherichia coli PA7, a genome-scale metabolic model of Escherichia coli PA7, version 2.01: 1129 reactions (part 2 of 6).

- L-alanyl-L-aspartate [periplasm] + ATP [cytosol] + H2O [cytosol] → ADP [cytosol] + L-alanyl-L-aspartate [cytosol] + H+ [cytosol] + phosphate [cytosol]. L-alanyl-L-aspartate transport via ABC system, periplasmatic, no gene assigned.
- L-alanyl-L-glutamine [extracellular space] ⇌ L-alanyl-L-glutamine [periplasm]. L-alanyl-L-glutamine diffusion extracellular to periplasm, no gene assigned.
- L-alanyl-L-glutamine [periplasm] + ATP [cytosol] + H2O [cytosol] → ADP [cytosol] + L-alanyl-L-glutamine [cytosol] + H+ [cytosol] + phosphate [cytosol]. L-alanyl-L-glutamine transport via ABC system, periplasmatic, no gene assigned.
- L-alanyl-L-glutamate [extracellular space] ⇌ L-alanyl-L-glutamate [periplasm]. L-alanyl-L-glutamate diffusion extracellular to periplasm, no gene assigned.
- L-alanyl-L-glutamate [periplasm] + ATP [cytosol] + H2O [cytosol] → ADP [cytosol] + L-alanyl-L-glutamate [cytosol] + H+ [cytosol] + phosphate [cytosol]. L-alanyl-L-glutamate transport via ABC system, periplasmatic, no gene assigned.
- L-alanylglycine [extracellular space] ⇌ L-alanylglycine [periplasm]. L-alanylglycine diffusion extracellular to periplasm, no gene assigned.
- L-alanylglycine [periplasm] + ATP [cytosol] + H2O [cytosol] → ADP [cytosol] + L-alanylglycine [cytosol] + H+ [cytosol] + phosphate [cytosol]. L-alanylglycine transport via ABC system, periplasmatic, no gene assigned.
- L-alanyl-L-histidine [extracellular space] ⇌ L-alanyl-L-histidine [periplasm]. L-alanyl-L-histidine diffusion extracellular to periplasm, no gene assigned.
- L-alanyl-L-histidine [periplasm] + ATP [cytosol] + H2O [cytosol] → ADP [cytosol] + L-alanyl-L-histidine [cytosol] + H+ [cytosol] + phosphate [cytosol]. L-alanyl-L-histidine transport via ABC system, periplasmatic, no gene assigned.
- L-alanyl-L-leucine [extracellular space] ⇌ L-alanyl-L-leucine [periplasm]. L-alanyl-L-leucine diffusion extracellular to periplasm, no gene assigned.
- L-alanyl-L-leucine [periplasm] + ATP [cytosol] + H2O [cytosol] → ADP [cytosol] + L-alanyl-L-leucine [cytosol] + H+ [cytosol] + phosphate [cytosol]. L-alanyl-L-leucine transport via ABC system, periplasmatic, no gene assigned.
- L-alanyl-L-threonine [extracellular space] ⇌ L-alanyl-L-threonine [periplasm]. L-alanyl-L-threonine diffusion extracellular to periplasm, no gene assigned.
- L-alanyl-L-threonine [periplasm] + ATP [cytosol] + H2O [cytosol] → ADP [cytosol] + L-alanyl-L-threonine [cytosol] + H+ [cytosol] + phosphate [cytosol]. L-alanyl-L-threonine transport via ABC system, periplasmatic, no gene assigned.
- D-alanine [extracellular space] ⇌ D-alanine [periplasm]. D-alanine diffusion extracellular to periplasm, no gene assigned.
- D-alanine [periplasm] + H+ [periplasm] ⇌ D-alanine [cytosol] + H+ [cytosol]. D-Alanine Transport via Proton Symport, periplasmatic, no gene assigned.
- L-alanine [extracellular space] ⇌ L-alanine [periplasm]. L-alanine diffusion extracellular to periplasm, no gene assigned.
- L-alanine [periplasm] ⇌ L-alanine [cytosol]. Transport of Alanine via Pat4, periplasmatic, no gene assigned.
- L-alanine [periplasm] + H+ [periplasm] → L-alanine [cytosol] + H+ [cytosol]. L-alanine transport in via proton symport, periplasmatic, no gene assigned.
- Allantoin [extracellular space] ⇌ Allantoin [periplasm]. Allantoin diffusion extracellular to periplasm, no gene assigned.
- Allantoin [periplasm] + H+ [periplasm] ⇌ Allantoin [cytosol] + H+ [cytosol]. Allatoin transport in via proton symport, periplasmatic, no gene assigned.
- 4-Hydroxyalprazolam Glucuronide [extracellular space] ⇌ 4-Hydroxyalprazolam Glucuronide [periplasm]. 4-Hydroxyalprazolam Glucuronide diffusion extracellular to periplasm, no gene assigned.
- 4-Hydroxyalprazolam Glucuronide [periplasm] + H+ [periplasm] → 4-Hydroxyalprazolam Glucuronide [cytosol] + H+ [cytosol]. Glucuronate transport in via proton symport 4-Hydroxyalprazolam Glucuronide, periplasmatic, no gene assigned.
- 4-Hydroxyalprazolam [cytosol] → 4-Hydroxyalprazolam [periplasm]. beta-glucuronidase reaction product export 4-Hydroxyalprazolam, periplasmatic, no gene assigned.
- 4-Hydroxyalprazolam [extracellular space] ⇌ 4-Hydroxyalprazolam [periplasm]. 4-Hydroxyalprazolam diffusion extracellular to periplasm, no gene assigned.
- Alpha-Hydroxyalprazolam Glucuronide [extracellular space] ⇌ Alpha-Hydroxyalprazolam Glucuronide [periplasm]. Alpha-Hydroxyalprazolam Glucuronide diffusion extracellular to periplasm, no gene assigned.
- Alpha-Hydroxyalprazolam Glucuronide [periplasm] + H+ [periplasm] → Alpha-Hydroxyalprazolam Glucuronide [cytosol] + H+ [cytosol]. Glucuronate transport in via proton symport Alpha-Hydroxyalprazolam Glucuronide, periplasmatic, no gene assigned.
- Alpha-Hydroxyalprazolam [cytosol] → Alpha-Hydroxyalprazolam [periplasm]. beta-glucuronidase reaction product export Alpha-Hydroxyalprazolam, periplasmatic, no gene assigned.
- Alpha-Hydroxyalprazolam [extracellular space] ⇌ Alpha-Hydroxyalprazolam [periplasm]. Alpha-Hydroxyalprazolam diffusion extracellular to periplasm, no gene assigned.
- Desmethylalfentanil Glucuronide (AM14 Glucuronide) [extracellular space] ⇌ Desmethylalfentanil Glucuronide (AM14 Glucuronide) [periplasm]. Desmethylalfentanil Glucuronide (AM14 Glucuronide) diffusion extracellular to periplasm, no gene assigned.
- Desmethylalfentanil Glucuronide (AM14 Glucuronide) [periplasm] + H+ [periplasm] → Desmethylalfentanil Glucuronide (AM14 Glucuronide) [cytosol] + H+ [cytosol]. Glucuronate transport in via proton symport Desmethylalfentanil Glucuronide (AM14 Glucuronide), periplasmatic, no gene assigned.
- Desmethylalfentanil (AM14) [cytosol] → Desmethylalfentanil (AM14) [periplasm]. beta-glucuronidase reaction product export Desmethylalfentanil (AM14), periplasmatic, no gene assigned.
- Desmethylalfentanil (AM14) [extracellular space] ⇌ Desmethylalfentanil (AM14) [periplasm]. Desmethylalfentanil (AM14) diffusion extracellular to periplasm, no gene assigned.
- AM1c (cyclosporine) [cytosol] → AM1c (cyclosporine) [periplasm]. beta-glucuronidase reaction product export AM1c (cyclosporine), periplasmatic, no gene assigned.
- AM1c (cyclosporine) [extracellular space] ⇌ AM1c (cyclosporine) [periplasm]. AM1c (cyclosporine) diffusion extracellular to periplasm, no gene assigned.
- AM1c-glucuronide (cyclosporine) [extracellular space] ⇌ AM1c-glucuronide (cyclosporine) [periplasm]. AM1c-glucuronide (cyclosporine) diffusion extracellular to periplasm, no gene assigned.
- AM1c-glucuronide (cyclosporine) [periplasm] + H+ [periplasm] → AM1c-glucuronide (cyclosporine) [cytosol] + H+ [cytosol]. Glucuronate transport in via proton symport AM1c-glucuronide (cyclosporine), periplasmatic, no gene assigned.
- N-(4-Hydroxyphenyl)Propanamide Glucuronide (AM5 Glucuronide) [extracellular space] ⇌ N-(4-Hydroxyphenyl)Propanamide Glucuronide (AM5 Glucuronide) [periplasm]. N-(4-Hydroxyphenyl)Propanamide Glucuronide (AM5 Glucuronide) diffusion extracellular to periplasm, no gene assigned.
- N-(4-Hydroxyphenyl)Propanamide Glucuronide (AM5 Glucuronide) [periplasm] + H+ [periplasm] → N-(4-Hydroxyphenyl)Propanamide Glucuronide (AM5 Glucuronide) [cytosol] + H+ [cytosol]. Glucuronate transport in via proton symport N-(4-Hydroxyphenyl)Propanamide Glucuronide (AM5 Glucuronide), periplasmatic, no gene assigned.
- N-(4-Hydroxyphenyl)Propanamide (AM5) [cytosol] → N-(4-Hydroxyphenyl)Propanamide (AM5) [periplasm]. beta-glucuronidase reaction product export N-(4-Hydroxyphenyl)Propanamide (AM5), periplasmatic, no gene assigned.
- N-(4-Hydroxyphenyl)Propanamide (AM5) [extracellular space] ⇌ N-(4-Hydroxyphenyl)Propanamide (AM5) [periplasm]. N-(4-Hydroxyphenyl)Propanamide (AM5) diffusion extracellular to periplasm, no gene assigned.
- Desmethylnoralfentanil Glucuronide (AM6 Glucuronide) [extracellular space] ⇌ Desmethylnoralfentanil Glucuronide (AM6 Glucuronide) [periplasm]. Desmethylnoralfentanil Glucuronide (AM6 Glucuronide) diffusion extracellular to periplasm, no gene assigned.
- Desmethylnoralfentanil Glucuronide (AM6 Glucuronide) [periplasm] + H+ [periplasm] → Desmethylnoralfentanil Glucuronide (AM6 Glucuronide) [cytosol] + H+ [cytosol]. Glucuronate transport in via proton symport Desmethylnoralfentanil Glucuronide (AM6 Glucuronide), periplasmatic, no gene assigned.
- Desmethylnoralfentanil (AM6) [cytosol] → Desmethylnoralfentanil (AM6) [periplasm]. beta-glucuronidase reaction product export Desmethylnoralfentanil (AM6), periplasmatic, no gene assigned.
- Desmethylnoralfentanil (AM6) [extracellular space] ⇌ Desmethylnoralfentanil (AM6) [periplasm]. Desmethylnoralfentanil (AM6) diffusion extracellular to periplasm, no gene assigned.
- Carboxylamiodarone Glucuronide (M19) [extracellular space] ⇌ Carboxylamiodarone Glucuronide (M19) [periplasm]. Carboxylamiodarone Glucuronide (M19) diffusion extracellular to periplasm, no gene assigned.
- Carboxylamiodarone Glucuronide (M19) [periplasm] + H+ [periplasm] → Carboxylamiodarone Glucuronide (M19) [cytosol] + H+ [cytosol]. Glucuronate transport in via proton symport Carboxylamiodarone Glucuronide (M19), periplasmatic, no gene assigned.
- Carboxylamiodarone (M12) [cytosol] → Carboxylamiodarone (M12) [periplasm]. beta-glucuronidase reaction product export Carboxylamiodarone (M12), periplasmatic, no gene assigned.
- Carboxylamiodarone (M12) [extracellular space] ⇌ Carboxylamiodarone (M12) [periplasm]. Carboxylamiodarone (M12) diffusion extracellular to periplasm, no gene assigned.
- Amiodarone Glucuronide (M16) [extracellular space] ⇌ Amiodarone Glucuronide (M16) [periplasm]. Amiodarone Glucuronide (M16) diffusion extracellular to periplasm, no gene assigned.
- Amiodarone Glucuronide (M16) [periplasm] + H+ [periplasm] → Amiodarone Glucuronide (M16) [cytosol] + H+ [cytosol]. Glucuronate transport in via proton symport Amiodarone Glucuronide (M16), periplasmatic, no gene assigned.
- Amiodarone [cytosol] → Amiodarone [periplasm]. beta-glucuronidase reaction product export Amiodarone, periplasmatic, no gene assigned.
- Amiodarone [extracellular space] ⇌ Amiodarone [periplasm]. Amiodarone diffusion extracellular to periplasm, no gene assigned.
- Amantadine M6 Glucuronide [extracellular space] ⇌ Amantadine M6 Glucuronide [periplasm]. Amantadine M6 Glucuronide diffusion extracellular to periplasm, no gene assigned.
- Amantadine M6 Glucuronide [periplasm] + H+ [periplasm] → Amantadine M6 Glucuronide [cytosol] + H+ [cytosol]. Glucuronate transport in via proton symport Amantadine M6 Glucuronide, periplasmatic, no gene assigned.
- Oxidation Product Of M3 M6 [cytosol] → Oxidation Product Of M3 M6 [periplasm]. beta-glucuronidase reaction product export Oxidation Product Of M3 M6, periplasmatic, no gene assigned.
- Oxidation Product Of M3 M6 [extracellular space] ⇌ Oxidation Product Of M3 M6 [periplasm]. Oxidation Product Of M3 M6 diffusion extracellular to periplasm, no gene assigned.
- 4-Aminobenzoylglycine Glucuronide [extracellular space] ⇌ 4-Aminobenzoylglycine Glucuronide [periplasm]. 4-Aminobenzoylglycine Glucuronide diffusion extracellular to periplasm, no gene assigned.
- 4-Aminobenzoylglycine Glucuronide [periplasm] + H+ [periplasm] → 4-Aminobenzoylglycine Glucuronide [cytosol] + H+ [cytosol]. Glucuronate transport in via proton symport 4-Aminobenzoylglycine Glucuronide, periplasmatic, no gene assigned.
- 4-Aminobenzoylglycine [cytosol] → 4-Aminobenzoylglycine [periplasm]. beta-glucuronidase reaction product export 4-Aminobenzoylglycine, periplasmatic, no gene assigned.
- 4-Aminobenzoylglycine [extracellular space] ⇌ 4-Aminobenzoylglycine [periplasm]. 4-Aminobenzoylglycine diffusion extracellular to periplasm, no gene assigned.
- 7-Amino Nitrozepam [extracellular space] ⇌ 7-Amino Nitrozepam [periplasm]. 7-Amino Nitrozepam diffusion extracellular to periplasm, no gene assigned.
- L-arabinose [extracellular space] ⇌ L-arabinose [periplasm]. L-arabinose diffusion extracellular to periplasm, no gene assigned.
- L-arabinose [periplasm] + ATP [cytosol] + H2O [cytosol] → ADP [cytosol] + L-arabinose [cytosol] + H+ [cytosol] + phosphate [cytosol]. L-arabinose transport via ABC system, periplasmatic (EC 3.6.3.17), no gene assigned.
- Arbutin [extracellular space] ⇌ Arbutin [periplasm]. Arbutin diffusion extracellular to periplasm, no gene assigned.
- Arbutin [periplasm] + Phosphoenolpyruvate [cytosol] → Arbutin 6-phosphate [cytosol] + Pyruvate [cytosol]. arbutin transport via PEP:Pyr PTS, periplasmatic, no gene assigned.
- L-arginine [extracellular space] ⇌ L-arginine [periplasm]. L-arginine diffusion extracellular to periplasm, no gene assigned.
- L-arginine [periplasm] + Ornithine [cytosol] ⇌ L-arginine [cytosol] + Ornithine [periplasm]. Y+Lat2 Utilized Transport, periplasmatic, no gene assigned.
- ATP [cytosol] + H2O [cytosol] + Ornithine [periplasm] → ADP [cytosol] + H+ [cytosol] + Ornithine [cytosol] + phosphate [cytosol]. ornithine transport via ABC system, periplasmatic (EC 3.6.3.21), no gene assigned.
- Ornithine [cytosol] + Putrescine [periplasm] ⇌ Ornithine [periplasm] + Putrescine [cytosol]. putrescine/ornithine antiporter, periplasmatic, no gene assigned.
- Ornithine [extracellular space] ⇌ Ornithine [periplasm]. Ornithine diffusion extracellular to periplasm, no gene assigned.
- Putrescine [cytosol] → Putrescine [periplasm]. putrescine excretion (cytosol to extracellular), periplasmatic, no gene assigned.
- ATP [cytosol] + H2O [cytosol] + Putrescine [periplasm] → ADP [cytosol] + H+ [cytosol] + phosphate [cytosol] + Putrescine [cytosol]. Putrescine-ABC transport, periplasmatic (EC 3.6.3.31), no gene assigned.
- H+ [periplasm] + Putrescine [periplasm] → H+ [cytosol] + Putrescine [cytosol]. putrescine transport in via proton symport, periplasmatic, no gene assigned.
- Putrescine [extracellular space] ⇌ Putrescine [periplasm]. Putrescine diffusion extracellular to periplasm, no gene assigned.
- L-asparagine [extracellular space] ⇌ L-asparagine [periplasm]. L-asparagine diffusion extracellular to periplasm, no gene assigned.
- L-asparagine [periplasm] + H+ [periplasm] ⇌ L-asparagine [cytosol] + H+ [cytosol]. L-asparagine reversible transport via proton symport, periplasmatic, no gene assigned.
- arsenite [extracellular space] ⇌ arsenite [periplasm]. arsenite diffusion extracellular to periplasm, no gene assigned.
- arsenite [periplasm] ⇌ arsenite [cytosol]. arsenite transport via diffusion, periplasmatic, no gene assigned.
- arsenate [extracellular space] ⇌ arsenate [periplasm]. arsenate diffusion extracellular to periplasm, no gene assigned.
- arsenate [periplasm] ⇌ arsenate [cytosol]. Arsenate transport via permease, periplasmatic, no gene assigned.
- L-aspartate [extracellular space] ⇌ L-aspartate [periplasm]. L-aspartate diffusion extracellular to periplasm, no gene assigned.
- L-aspartate [periplasm] + ATP [cytosol] + H2O [cytosol] → ADP [cytosol] + L-aspartate [cytosol] + H+ [cytosol] + phosphate [cytosol]. L-aspartate transport via ABC system, periplasmatic (EC 3.6.3.21), no gene assigned.
- L-aspartate [periplasm] + 2 H+ [periplasm] → L-aspartate [cytosol] + 2 H+ [cytosol]. Aspartate transport via proton symport (2 H) irreversible, periplasmatic, no gene assigned.
- L-aspartate [periplasm] + 3 H+ [periplasm] → L-aspartate [cytosol] + 3 H+ [cytosol]. L-asparate transport via proton symport (3 H), periplasmatic, no gene assigned.
- atorvastatin-acid [cytosol] → atorvastatin-acid [periplasm]. beta-glucuronidase reaction product export atorvastatin-acid, periplasmatic, no gene assigned.
- atorvastatin-acid [extracellular space] ⇌ atorvastatin-acid [periplasm]. atorvastatin-acid diffusion extracellular to periplasm, no gene assigned.
- atorvastatin-acyl-glucuronide / G2 [extracellular space] ⇌ atorvastatin-acyl-glucuronide / G2 [periplasm]. atorvastatin-acyl-glucuronide / G2 diffusion extracellular to periplasm, no gene assigned.
- atorvastatin-acyl-glucuronide / G2 [periplasm] + H+ [periplasm] → atorvastatin-acyl-glucuronide / G2 [cytosol] + H+ [cytosol]. Glucuronate transport in via proton symport atorvastatin-acyl-glucuronide / G2, periplasmatic, no gene assigned.
- atorvastatin-ether-glucuronide -G1 [extracellular space] ⇌ atorvastatin-ether-glucuronide -G1 [periplasm]. atorvastatin-ether-glucuronide -G1 diffusion extracellular to periplasm, no gene assigned.
- atorvastatin-ether-glucuronide -G1 [periplasm] + H+ [periplasm] → atorvastatin-ether-glucuronide -G1 [cytosol] + H+ [cytosol]. Glucuronate transport in via proton symport atorvastatin-ether-glucuronide -G1, periplasmatic, no gene assigned.
- atorvastatin-lactone-ether-glucuronide / G3 [extracellular space] ⇌ atorvastatin-lactone-ether-glucuronide / G3 [periplasm]. atorvastatin-lactone-ether-glucuronide / G3 diffusion extracellular to periplasm, no gene assigned.
- atorvastatin-lactone-ether-glucuronide / G3 [periplasm] + H+ [periplasm] → atorvastatin-lactone-ether-glucuronide / G3 [cytosol] + H+ [cytosol]. Glucuronate transport in via proton symport atorvastatin-lactone-ether-glucuronide / G3, periplasmatic, no gene assigned.
- atorvastatin-lactone [cytosol] → atorvastatin-lactone [periplasm]. beta-glucuronidase reaction product export atorvastatin-lactone, periplasmatic, no gene assigned.
- atorvastatin-lactone [extracellular space] ⇌ atorvastatin-lactone [periplasm]. atorvastatin-lactone diffusion extracellular to periplasm, no gene assigned.
- Bis-(P-Hydroxy-Phenyl)-Pyridyl-2-Methane Glucuronide [extracellular space] ⇌ Bis-(P-Hydroxy-Phenyl)-Pyridyl-2-Methane Glucuronide [periplasm]. Bis-(P-Hydroxy-Phenyl)-Pyridyl-2-Methane Glucuronide diffusion extracellular to periplasm, no gene assigned.
- Bis-(P-Hydroxy-Phenyl)-Pyridyl-2-Methane Glucuronide [periplasm] + H+ [periplasm] → Bis-(P-Hydroxy-Phenyl)-Pyridyl-2-Methane Glucuronide [cytosol] + H+ [cytosol]. Glucuronate transport in via proton symport Bis-(P-Hydroxy-Phenyl)-Pyridyl-2-Methane Glucuronide, periplasmatic, no gene assigned.
- (Bis-(P-Hydroxyphenyl)-Pyridyl-2-Methane [cytosol] → (Bis-(P-Hydroxyphenyl)-Pyridyl-2-Methane [periplasm]. beta-glucuronidase reaction product export (Bis-(P-Hydroxyphenyl)-Pyridyl-2-Methane, periplasmatic, no gene assigned.
- (Bis-(P-Hydroxyphenyl)-Pyridyl-2-Methane [extracellular space] ⇌ (Bis-(P-Hydroxyphenyl)-Pyridyl-2-Methane [periplasm]. (Bis-(P-Hydroxyphenyl)-Pyridyl-2-Methane diffusion extracellular to periplasm, no gene assigned.
- BILR 355 [cytosol] → BILR 355 [periplasm]. beta-glucuronidase reaction product export BILR 355, periplasmatic, no gene assigned.
- BILR 355 [extracellular space] ⇌ BILR 355 [periplasm]. BILR 355 diffusion extracellular to periplasm, no gene assigned.
- BILR M10 [extracellular space] ⇌ BILR M10 [periplasm]. BILR M10 diffusion extracellular to periplasm, no gene assigned.
- BILR M10 [periplasm] + H+ [periplasm] → BILR M10 [cytosol] + H+ [cytosol]. Glucuronate transport in via proton symport BILR M10, periplasmatic, no gene assigned.
- BILR M12 [extracellular space] ⇌ BILR M12 [periplasm]. BILR M12 diffusion extracellular to periplasm, no gene assigned.
- BILR M12 [periplasm] + H+ [periplasm] → BILR M12 [cytosol] + H+ [cytosol]. Glucuronate transport in via proton symport BILR M12, periplasmatic, no gene assigned.
- BILR M14 [cytosol] → BILR M14 [periplasm]. beta-glucuronidase reaction product export BILR M14, periplasmatic, no gene assigned.
- BILR M14 [extracellular space] ⇌ BILR M14 [periplasm]. BILR M14 diffusion extracellular to periplasm, no gene assigned.
- BILR M15 [extracellular space] ⇌ BILR M15 [periplasm]. BILR M15 diffusion extracellular to periplasm, no gene assigned.
- BILR M15 [periplasm] + H+ [periplasm] → BILR M15 [cytosol] + H+ [cytosol]. Glucuronate transport in via proton symport BILR M15, periplasmatic, no gene assigned.
- BILR M16 [extracellular space] ⇌ BILR M16 [periplasm]. BILR M16 diffusion extracellular to periplasm, no gene assigned.
- BILR M16 [periplasm] + H+ [periplasm] → BILR M16 [cytosol] + H+ [cytosol]. Glucuronate transport in via proton symport BILR M16, periplasmatic, no gene assigned.
- BILR M7 [cytosol] → BILR M7 [periplasm]. beta-glucuronidase reaction product export BILR M7, periplasmatic, no gene assigned.
- BILR M7 [extracellular space] ⇌ BILR M7 [periplasm]. BILR M7 diffusion extracellular to periplasm, no gene assigned.
- Bosentan Glucuronide [extracellular space] ⇌ Bosentan Glucuronide [periplasm]. Bosentan Glucuronide diffusion extracellular to periplasm, no gene assigned.
- Bosentan Glucuronide [periplasm] + H+ [periplasm] → Bosentan Glucuronide [cytosol] + H+ [cytosol]. Glucuronate transport in via proton symport Bosentan Glucuronide, periplasmatic, no gene assigned.
- Bosentan [cytosol] → Bosentan [periplasm]. beta-glucuronidase reaction product export Bosentan, periplasmatic, no gene assigned.
- Bosentan [extracellular space] ⇌ Bosentan [periplasm]. Bosentan diffusion extracellular to periplasm, no gene assigned.
- Biotin [extracellular space] ⇌ Biotin [periplasm]. Biotin diffusion extracellular to periplasm, no gene assigned.
- Biotin [periplasm] ⇌ Biotin [cytosol]. Biotin uptake via permease (reversible), periplasmatic, no gene assigned.
- butanesulfonate [extracellular space] ⇌ butanesulfonate [periplasm]. butanesulfonate diffusion extracellular to periplasm, no gene assigned.
- ATP [cytosol] + butanesulfonate [periplasm] + H2O [cytosol] → ADP [cytosol] + butanesulfonate [cytosol] + H+ [cytosol] + phosphate [cytosol]. butanesulfonate transport via ABC system, periplasmatic, no gene assigned.
- Benzamide [periplasm] + H+ [periplasm] ⇌ Benzamide [cytosol] + H+ [cytosol]. Benzamide transport via proton symport, periplasm, no gene assigned.
- Benzoic Acid Glucuronide [extracellular space] ⇌ Benzoic Acid Glucuronide [periplasm]. Benzoic Acid Glucuronide diffusion extracellular to periplasm, no gene assigned.
- Benzoic Acid Glucuronide [periplasm] + H+ [periplasm] → Benzoic Acid Glucuronide [cytosol] + H+ [cytosol]. Glucuronate transport in via proton symport Benzoic Acid Glucuronide, periplasmatic, no gene assigned.
- benzoate [cytosol] → benzoate [periplasm]. beta-glucuronidase reaction product export Benzoate, periplasmatic, no gene assigned.
- benzoate [extracellular space] ⇌ benzoate [periplasm]. benzoate diffusion extracellular to periplasm, no gene assigned.
- chenodeoxycholate [extracellular space] ⇌ chenodeoxycholate [periplasm]. chenodeoxycholate diffusion extracellular to periplasm, no gene assigned.
- chenodeoxycholate [periplasm] + H+ [periplasm] ⇌ chenodeoxycholate [cytosol] + H+ [cytosol]. Bile acid transport, chenodeoxycholate, periplasmatic, no gene assigned.
- calcium(2+) [extracellular space] ⇌ calcium(2+) [periplasm]. calcium(2+) diffusion extracellular to periplasm (EC 3.6.3.8), no gene assigned.
- calcium(2+) [periplasm] + H+ [cytosol] → calcium(2+) [cytosol] + H+ [periplasm]. Calcium transport via proton antiport, irreversible, periplasmatic, no gene assigned.
- S-carboxy ibuprofen glucuronide [extracellular space] ⇌ S-carboxy ibuprofen glucuronide [periplasm]. S-carboxy ibuprofen glucuronide diffusion extracellular to periplasm, no gene assigned.
- S-carboxy ibuprofen glucuronide [periplasm] + H+ [periplasm] → S-carboxy ibuprofen glucuronide [cytosol] + H+ [cytosol]. Glucuronate transport in via proton symport (in),S-carboxy ibuprofen glucuronide, periplasmatic, no gene assigned.
- S-carboxy ibuprofen [cytosol] → S-carboxy ibuprofen [periplasm]. beta-glucuronidase reaction product export,S-carboxy ibuprofen, periplasmatic, no gene assigned.
- S-carboxy ibuprofen [extracellular space] ⇌ S-carboxy ibuprofen [periplasm]. S-carboxy ibuprofen diffusion extracellular to periplasm, no gene assigned.
- Cob(I)alamin [extracellular space] ⇌ Cob(I)alamin [periplasm]. Cob(I)alamin diffusion extracellular to periplasm, no gene assigned.
- ATP [cytosol] + Cob(I)alamin [periplasm] + H2O [cytosol] → ADP [cytosol] + Cob(I)alamin [cytosol] + H+ [cytosol] + phosphate [cytosol]. Cob(1)alamin transport via ABC system, periplasmatic (EC 3.6.3.33), no gene assigned.
- Cob(I)alamin [cytosol] → Cob(I)alamin [periplasm]. Cobalamin secretion, periplasmatic, no gene assigned.
- Cob(II)alamin [extracellular space] ⇌ Cob(II)alamin [periplasm]. Cob(II)alamin diffusion extracellular to periplasm, no gene assigned.
- ATP [cytosol] + Cob(II)alamin [periplasm] + H2O [cytosol] → ADP [cytosol] + Cob(II)alamin [cytosol] + H+ [cytosol] + phosphate [cytosol]. Cob(II)alamin transport via ABC system, periplasmatic, no gene assigned.
- Carbamazepine Glucuronide [extracellular space] ⇌ Carbamazepine Glucuronide [periplasm]. Carbamazepine Glucuronide diffusion extracellular to periplasm, no gene assigned.
- Carbamazepine Glucuronide [periplasm] + H+ [periplasm] → Carbamazepine Glucuronide [cytosol] + H+ [cytosol]. Glucuronate transport in via proton symport Carbamazepine Glucuronide, periplasmatic, no gene assigned.
- Carbamazepine [cytosol] → Carbamazepine [periplasm]. beta-glucuronidase reaction product export Carbamazepine, periplasmatic, no gene assigned.
- Carbamazepine [extracellular space] ⇌ Carbamazepine [periplasm]. Carbamazepine diffusion extracellular to periplasm, no gene assigned.
- ATP [cytosol] + Cadmium [cytosol] + H2O [cytosol] → ADP [cytosol] + Cadmium [periplasm] + H+ [cytosol] + phosphate [cytosol]. cadmium transport out via ABC system, periplasmatic, no gene assigned.
- Cadmium [extracellular space] ⇌ Cadmium [periplasm]. Cadmium diffusion extracellular to periplasm, no gene assigned.
- CD6168 Glucuronide [extracellular space] ⇌ CD6168 Glucuronide [periplasm]. CD6168 Glucuronide diffusion extracellular to periplasm, no gene assigned.
- CD6168 Glucuronide [periplasm] + H+ [periplasm] → CD6168 Glucuronide [cytosol] + H+ [cytosol]. Glucuronate transport in via proton symport CD6168 Glucuronide, periplasmatic, no gene assigned.
- CD6168 [cytosol] → CD6168 [periplasm]. beta-glucuronidase reaction product export CD6168, periplasmatic, no gene assigned.
- CD6168 [extracellular space] ⇌ CD6168 [periplasm]. CD6168 diffusion extracellular to periplasm, no gene assigned.
- L-cysteinylglycine [extracellular space] ⇌ L-cysteinylglycine [periplasm]. L-cysteinylglycine diffusion extracellular to periplasm, no gene assigned.
- ATP [cytosol] + L-cysteinylglycine [periplasm] + H2O [cytosol] → ADP [cytosol] + L-cysteinylglycine [cytosol] + H+ [cytosol] + phosphate [cytosol]. L-cysteinylglycine transport via ABC system, periplasmatic, no gene assigned.
- Chloramphenicol 3-Glucuronide [extracellular space] ⇌ Chloramphenicol 3-Glucuronide [periplasm]. Chloramphenicol 3-Glucuronide diffusion extracellular to periplasm, no gene assigned.
- Chloramphenicol 3-Glucuronide [periplasm] + H+ [periplasm] → Chloramphenicol 3-Glucuronide [cytosol] + H+ [cytosol]. Glucuronate transport in via proton symport Chloramphenicol 3-Glucuronide, periplasmatic, no gene assigned.
- Chloramphenicol [cytosol] → Chloramphenicol [periplasm]. beta-glucuronidase reaction product export Chloramphenicol, periplasmatic, no gene assigned.
- Chloramphenicol [extracellular space] ⇌ Chloramphenicol [periplasm]. Chloramphenicol diffusion extracellular to periplasm, no gene assigned.
- Cholate [extracellular space] ⇌ Cholate [periplasm]. Cholate diffusion extracellular to periplasm, no gene assigned.
- Cholate [periplasm] + H+ [periplasm] ⇌ Cholate [cytosol] + H+ [cytosol]. Bile acid transport, cholate, periplasmatic, no gene assigned.
- Choline [extracellular space] ⇌ Choline [periplasm]. Choline diffusion extracellular to periplasm, no gene assigned.
- Choline [periplasm] + H+ [periplasm] ⇌ Choline [cytosol] + H+ [cytosol]. choline transport via proton symport, reversible, periplasmatic, no gene assigned.
- Citrate [extracellular space] ⇌ Citrate [periplasm]. Citrate diffusion extracellular to periplasm, no gene assigned.
- Citrate [periplasm] + Succinate [cytosol] ⇌ Citrate [cytosol] + Succinate [periplasm]. Citrate transport via succinate antiport, periplasmatic, no gene assigned.
- 2 H+ [periplasm] + Succinate [periplasm] → 2 H+ [cytosol] + Succinate [cytosol]. succinate transport via proton symport (2 H), periplasmatic, no gene assigned.
- Succinate [cytosol] ⇌ Succinate [periplasm]. Succinate transport via diffusion, periplasmatic, no gene assigned.
- 3 H+ [periplasm] + Succinate [periplasm] → 3 H+ [cytosol] + Succinate [cytosol]. Succintate transport via proton symport (3 H), periplasmatic, no gene assigned.
- Succinate [extracellular space] ⇌ Succinate [periplasm]. Succinate diffusion extracellular to periplasm, no gene assigned.
- Carboxycelecoxib Glucuronide [extracellular space] ⇌ Carboxycelecoxib Glucuronide [periplasm]. Carboxycelecoxib Glucuronide diffusion extracellular to periplasm, no gene assigned.
- Carboxycelecoxib Glucuronide [periplasm] + H+ [periplasm] → Carboxycelecoxib Glucuronide [cytosol] + H+ [cytosol]. Glucuronate transport in via proton symport Carboxycelecoxib Glucuronide, periplasmatic, no gene assigned.
- Carboxycelecoxib [cytosol] → Carboxycelecoxib [periplasm]. beta-glucuronidase reaction product export Carboxycelecoxib, periplasmatic, no gene assigned.
- Carboxycelecoxib [extracellular space] ⇌ Carboxycelecoxib [periplasm]. Carboxycelecoxib diffusion extracellular to periplasm, no gene assigned.
- Celecoxib Glucuronide [extracellular space] ⇌ Celecoxib Glucuronide [periplasm]. Celecoxib Glucuronide diffusion extracellular to periplasm, no gene assigned.
- Celecoxib Glucuronide [periplasm] + H+ [periplasm] → Celecoxib Glucuronide [cytosol] + H+ [cytosol]. Glucuronate transport in via proton symport Celecoxib Glucuronide, periplasmatic, no gene assigned.
- Celecoxib [cytosol] → Celecoxib [periplasm]. beta-glucuronidase reaction product export Celecoxib, periplasmatic, no gene assigned.
- Celecoxib [extracellular space] ⇌ Celecoxib [periplasm]. Celecoxib diffusion extracellular to periplasm, no gene assigned.
- Clopidogrel Carboxylic Acid [cytosol] → Clopidogrel Carboxylic Acid [periplasm]. beta-glucuronidase reaction product export Clopidogrel Carboxylic Acid, periplasmatic, no gene assigned.
- Clopidogrel Carboxylic Acid [extracellular space] ⇌ Clopidogrel Carboxylic Acid [periplasm]. Clopidogrel Carboxylic Acid diffusion extracellular to periplasm, no gene assigned.
- Clopidogrel Acyl-Beta-D-Glucuronide [extracellular space] ⇌ Clopidogrel Acyl-Beta-D-Glucuronide [periplasm]. Clopidogrel Acyl-Beta-D-Glucuronide diffusion extracellular to periplasm, no gene assigned.
- Clopidogrel Acyl-Beta-D-Glucuronide [periplasm] + H+ [periplasm] → Clopidogrel Acyl-Beta-D-Glucuronide [cytosol] + H+ [cytosol]. Glucuronate transport in via proton symport Clopidogrel Acyl-Beta-D-Glucuronide, periplasmatic, no gene assigned.
- Chloride [extracellular space] ⇌ Chloride [periplasm]. Chloride diffusion extracellular to periplasm, no gene assigned.
- Chloride [periplasm] ⇌ Chloride [cytosol]. Major Facilitator(MFS) TCDB:2.A.1.14.6, periplasmatic, no gene assigned.
- CO2 [extracellular space] ⇌ CO2 [periplasm]. carbon dioxide diffusion extracellular to periplasm, no gene assigned.
- CO2 [periplasm] ⇌ CO2 [cytosol]. CO2 Transporter via Diffusion, periplasmatic, no gene assigned.
- Co2+ [extracellular space] ⇌ Co2+ [periplasm]. Co2+ diffusion extracellular to periplasm, no gene assigned.
- Co2+ [cytosol] ⇌ Co2+ [periplasm]. cobalt transport in/out via permease (no H+), periplasmatic, no gene assigned.
- L-Carnitine [extracellular space] ⇌ L-Carnitine [periplasm]. L-Carnitine diffusion extracellular to periplasm, no gene assigned.
- L-Carnitine [periplasm] + gamma-butyrobetaine [cytosol] ⇌ L-Carnitine [cytosol] + gamma-butyrobetaine [periplasm]. Carnitine/butyrobetaine antiporter, periplasmatic, no gene assigned.
- gamma-butyrobetaine [extracellular space] ⇌ gamma-butyrobetaine [periplasm]. gamma-butyrobetaine diffusion extracellular to periplasm, no gene assigned.
- cerivastatin-M1 [cytosol] → cerivastatin-M1 [periplasm]. beta-glucuronidase reaction product export cerivastatin-M1, periplasmatic, no gene assigned.
- cerivastatin-M1 [extracellular space] ⇌ cerivastatin-M1 [periplasm]. cerivastatin-M1 diffusion extracellular to periplasm, no gene assigned.
- cerivastatin-M23 [cytosol] → cerivastatin-M23 [periplasm]. beta-glucuronidase reaction product export cerivastatin-M23, periplasmatic, no gene assigned.
- cerivastatin-M23 [extracellular space] ⇌ cerivastatin-M23 [periplasm]. cerivastatin-M23 diffusion extracellular to periplasm, no gene assigned.
- cytosine [extracellular space] ⇌ cytosine [periplasm]. cytosine diffusion extracellular to periplasm, no gene assigned.
- cytosine [periplasm] + H+ [periplasm] → cytosine [cytosol] + H+ [cytosol]. cytosine transport in via proton symport, periplasmatic, no gene assigned.
- crotonobetaine [extracellular space] ⇌ crotonobetaine [periplasm]. crotonobetaine diffusion extracellular to periplasm, no gene assigned.
- crotonobetaine [cytosol] → crotonobetaine [periplasm]. Crotonobetaine transport, periplasmatic, no gene assigned.
- Cu2+ [extracellular space] ⇌ Cu2+ [periplasm]. Cu2+ diffusion extracellular to periplasm, no gene assigned.
- ATP [cytosol] + Cu2+ [periplasm] + H2O [cytosol] → ADP [cytosol] + Cu2+ [cytosol] + H+ [cytosol] + phosphate [cytosol]. Copper transport via ABC system, periplasmatic, no gene assigned.

Subsystem: Transport, periplasmatic